Carbon metabolism - Scedosporium apiospermum
KEGG pathway sapo01200
Organism: Scedosporium apiospermum (Eukaryotes > Fungi > Ascomycetes > Sordariomycetes)
Projected from a reference pathway through KEGG orthologs, so not all of it need apply to this organism.
Class: Pathway map

Carbon metabolism is the most basic aspect of life. This map presents an overall view of central carbon metabolism, where the number of carbons is shown for each compound denoted by a circle, excluding a cofactor (CoA, CoM, THF, or THMPT) that is replaced by an asterisk. The map contains carbon utilization pathways of glycolysis (map00010), pentose phosphate pathway (map00030), and citrate cycle (map00020), and six known carbon fixation pathways (map00710 and map00720) as well as some pathways of methane metabolism (map00680). The six carbon fixation pathways are: (1) reductive pentose phosphate cycle (Calvin cycle) in plants and cyanobacteria that perform oxygenic photosynthesis, (2) reductive citrate cycle in photosynthetic green sulfur bacteria and some chemolithoautotrophs, (3) 3-hydroxypropionate bi-cycle in photosynthetic green nonsulfur bacteria, two variants of 4-hydroxybutyrate pathways in Crenarchaeota called (4) hydroxypropionate-hydroxybutyrate cycle and (5) dicarboxylate-hydroxybutyrate cycle, and (6) reductive acetyl-CoA pathway in methanogenic bacteria.

[Glycolysis (Embden-Meyerhof pathway), glucose => pyruvate (module M00001, complete in this genome)]
1) alpha-D-Glucose => alpha-D-Glucose 6-phosphate. ATP + alpha-D-Glucose <=> ADP + alpha-D-Glucose 6-phosphate (R01786, EC 2.7.1.1). Catalysed by hexokinase: SAPIO_CDS3345, SAPIO_CDS5192, SAPIO_CDS9087.
2) alpha-D-Glucose 6-phosphate <=> D-Fructose 6-phosphate (R13199, EC 5.3.1.9). Catalysed by glucose-6-phosphate isomerase: SAPIO_CDS8485.
3) D-Fructose 6-phosphate => D-Fructose 1,6-bisphosphate. ATP + D-Fructose 6-phosphate <=> ADP + D-Fructose 1,6-bisphosphate (R00756, EC 2.7.1.11). Catalysed by 6-phosphofructokinase 1: SAPIO_CDS9854.
4) D-Fructose 1,6-bisphosphate <=> Glycerone phosphate + D-Glyceraldehyde 3-phosphate (R01068, EC 4.1.2.13). Catalysed by fructose-bisphosphate aldolase, class II: SAPIO_CDS4847, SAPIO_CDS8665.
5) Glycerone phosphate <=> D-Glyceraldehyde 3-phosphate. D-Glyceraldehyde 3-phosphate <=> Glycerone phosphate (R01015, EC 5.3.1.1). Catalysed by triosephosphate isomerase (TIM): SAPIO_CDS7740.
6) D-Glyceraldehyde 3-phosphate <=> 3-Phospho-D-glyceroyl phosphate. D-Glyceraldehyde 3-phosphate + Orthophosphate + NAD+ <=> 3-Phospho-D-glyceroyl phosphate + NADH + H+ (R01061, EC 1.2.1.12). Catalysed by glyceraldehyde 3-phosphate dehydrogenase (phosphorylating): SAPIO_CDS3929.
7) 3-Phospho-D-glyceroyl phosphate <=> 3-Phospho-D-glycerate. ATP + 3-Phospho-D-glycerate <=> ADP + 3-Phospho-D-glyceroyl phosphate (R01512, EC 2.7.2.3). Catalysed by phosphoglycerate kinase: SAPIO_CDS0033.
8) 3-Phospho-D-glycerate <=> 2-Phospho-D-glycerate. 2-Phospho-D-glycerate <=> 3-Phospho-D-glycerate (R01518, EC 5.4.2.11, 5.4.2.12). Catalysed by 2,3-bisphosphoglycerate-dependent phosphoglycerate mutase: SAPIO_CDS2538; 2,3-bisphosphoglycerate-independent phosphoglycerate mutase: SAPIO_CDS5024.
9) 2-Phospho-D-glycerate <=> Phosphoenolpyruvate. 2-Phospho-D-glycerate <=> Phosphoenolpyruvate + H2O (R00658, EC 4.2.1.11). Catalysed by enolase 1/2/3: SAPIO_CDS3461, SAPIO_CDS3742.
10) Phosphoenolpyruvate => Pyruvate. ATP + Pyruvate <=> ADP + Phosphoenolpyruvate (R00200, EC 2.7.1.40). Catalysed by pyruvate kinase: SAPIO_CDS6093, SAPIO_CDS8576.

[Citrate cycle (TCA cycle, Krebs cycle) (module M00009, complete in this genome)]
1) Acetyl-CoA + Oxaloacetate <=> Citrate. Citrate + CoA <=> Acetyl-CoA + H2O + Oxaloacetate (R00351, EC 2.3.3.1). Catalysed by citrate synthase: SAPIO_CDS10137, SAPIO_CDS6658.
2) Citrate => Isocitrate. Citrate <=> cis-Aconitate + H2O (R01325, EC 4.2.1.3). Catalysed by aconitate hydratase: SAPIO_CDS10311, SAPIO_CDS1794. Then: Isocitrate <=> cis-Aconitate + H2O (R01900, EC 4.2.1.3). Catalysed by aconitate hydratase: SAPIO_CDS10311, SAPIO_CDS1794. Alternatively: Citrate <=> Isocitrate (R01324, EC 4.2.1.3). Catalysed by aconitate hydratase: SAPIO_CDS10311, SAPIO_CDS1794.
3) Isocitrate => 2-Oxoglutarate. Isocitrate + NADP+ <=> Oxalosuccinate + NADPH + H+ (R01899, EC 1.1.1.42). Catalysed by isocitrate dehydrogenase: SAPIO_CDS2654. Then: Oxalosuccinate <=> 2-Oxoglutarate + CO2 (R00268, EC 1.1.1.42). Catalysed by isocitrate dehydrogenase: SAPIO_CDS2654. Alternatively: Isocitrate + NADP+ <=> 2-Oxoglutarate + CO2 + NADPH + H+ (R00267, EC 1.1.1.42). Catalysed by isocitrate dehydrogenase: SAPIO_CDS2654. Alternatively: Isocitrate + NAD+ <=> 2-Oxoglutarate + CO2 + NADH + H+ (R00709, EC 1.1.1.41). Catalysed by isocitrate dehydrogenase (NAD+): SAPIO_CDS0775, SAPIO_CDS7092.
4) 2-Oxoglutarate + Enzyme N6-(lipoyl)lysine => [Dihydrolipoyllysine-residue succinyltransferase] S-succinyldihydrolipoyllysine. 2-Oxoglutarate + Thiamin diphosphate <=> 3-Carboxy-1-hydroxypropyl-ThPP + CO2 (R00621, EC 1.2.4.2). Catalysed by 2-oxoglutarate dehydrogenase E1 component: SAPIO_CDS2832. Then: 3-Carboxy-1-hydroxypropyl-ThPP + Enzyme N6-(lipoyl)lysine <=> [Dihydrolipoyllysine-residue succinyltransferase] S-succinyldihydrolipoyllysine + Thiamin diphosphate (R03316, EC 1.2.4.2). Catalysed by 2-oxoglutarate dehydrogenase E1 component: SAPIO_CDS2832. Alternatively: 2-Oxoglutarate + Enzyme N6-(lipoyl)lysine <=> [Dihydrolipoyllysine-residue succinyltransferase] S-succinyldihydrolipoyllysine + CO2 (R01700, EC 1.2.4.2). Catalysed by 2-oxoglutarate dehydrogenase E1 component: SAPIO_CDS2832.
5) [Dihydrolipoyllysine-residue succinyltransferase] S-succinyldihydrolipoyllysine => Succinyl-CoA + Enzyme N6-(dihydrolipoyl)lysine. Succinyl-CoA + Enzyme N6-(dihydrolipoyl)lysine <=> CoA + [Dihydrolipoyllysine-residue succinyltransferase] S-succinyldihydrolipoyllysine (R02570, EC 2.3.1.61). Catalysed by 2-oxoglutarate dehydrogenase E2 component (dihydrolipoamide succinyltransferase): SAPIO_CDS4550.
6) Enzyme N6-(dihydrolipoyl)lysine => Enzyme N6-(lipoyl)lysine. Enzyme N6-(dihydrolipoyl)lysine + NAD+ <=> Enzyme N6-(lipoyl)lysine + NADH + H+ (R07618, EC 1.8.1.4). Catalysed by dihydrolipoyl dehydrogenase: SAPIO_CDS4534.
7) Succinyl-CoA <=> Succinate. GTP + Succinate + CoA <=> GDP + Orthophosphate + Succinyl-CoA (R00432, EC 6.2.1.4). Catalysed by succinyl-CoA synthetase alpha subunit: SAPIO_CDS0448, SAPIO_CDS0594, SAPIO_CDS6893; succinyl-CoA synthetase beta subunit: SAPIO_CDS0595, SAPIO_CDS6680, SAPIO_CDS6894. Alternatively: ITP + Succinate + CoA <=> IDP + Orthophosphate + Succinyl-CoA (R00727, EC 6.2.1.4). Catalysed by succinyl-CoA synthetase alpha subunit: SAPIO_CDS0448, SAPIO_CDS0594, SAPIO_CDS6893; succinyl-CoA synthetase beta subunit: SAPIO_CDS0595, SAPIO_CDS6680, SAPIO_CDS6894.
8) Succinate <=> Fumarate. Quinone + Succinate <=> Hydroquinone + Fumarate (R02164, EC 1.3.5.1). Catalysed by succinate dehydrogenase (ubiquinone) flavoprotein subunit: SAPIO_CDS3309; succinate dehydrogenase (ubiquinone) iron-sulfur subunit: SAPIO_CDS0798; succinate dehydrogenase (ubiquinone) cytochrome b560 subunit: SAPIO_CDS8284; succinate dehydrogenase (ubiquinone) membrane anchor subunit: SAPIO_CDS5559.
9) Fumarate <=> (S)-Malate. (S)-Malate <=> Fumarate + H2O (R01082, EC 4.2.1.2). Catalysed by fumarate hydratase, class II: SAPIO_CDS5118.
10) (S)-Malate <=> Oxaloacetate. (S)-Malate + NAD+ <=> Oxaloacetate + NADH + H+ (R00342, EC 1.1.1.37). Catalysed by malate dehydrogenase: SAPIO_CDS1592, SAPIO_CDS2996.

[Pentose phosphate pathway, non-oxidative phase, fructose-6P => ribose-5P (module M00007, complete in this genome)]
1) D-Fructose 6-phosphate + D-Glyceraldehyde 3-phosphate <=> D-Erythrose 4-phosphate + D-Xylulose 5-phosphate (R01067, EC 2.2.1.1). Catalysed by transketolase: SAPIO_CDS10826.
2) D-Erythrose 4-phosphate + D-Fructose 6-phosphate <=> Sedoheptulose 7-phosphate + D-Glyceraldehyde 3-phosphate. Sedoheptulose 7-phosphate + D-Glyceraldehyde 3-phosphate <=> D-Erythrose 4-phosphate + D-Fructose 6-phosphate (R08575, EC 2.2.1.2). Catalysed by transaldolase: SAPIO_CDS7435.
3) Sedoheptulose 7-phosphate + D-Glyceraldehyde 3-phosphate <=> D-Ribose 5-phosphate + D-Xylulose 5-phosphate (R01641, EC 2.2.1.1). Catalysed by transketolase: SAPIO_CDS10826.
4) D-Xylulose 5-phosphate <=> D-Ribulose 5-phosphate. D-Ribulose 5-phosphate <=> D-Xylulose 5-phosphate (R01529, EC 5.1.3.1). Catalysed by ribulose-phosphate 3-epimerase: SAPIO_CDS8992.
5) D-Ribulose 5-phosphate <=> D-Ribose 5-phosphate. D-Ribose 5-phosphate <=> D-Ribulose 5-phosphate (R01056, EC 5.3.1.6). Catalysed by ribose 5-phosphate isomerase A: SAPIO_CDS9777.

[Glyoxylate cycle (module M00012, complete in this genome)]
1) Acetyl-CoA + Oxaloacetate <=> Citrate. Reaction R00351 (SAPIO_CDS10137, SAPIO_CDS6658), as in step 1 of module M00009.
2) Citrate => cis-Aconitate. Reaction R01325 (SAPIO_CDS10311, SAPIO_CDS1794), as in step 2 of module M00009.
3) cis-Aconitate => Isocitrate. Reaction R01900 (SAPIO_CDS10311, SAPIO_CDS1794), as in step 2 of module M00009.
4) Isocitrate => Glyoxylate. Isocitrate <=> Succinate + Glyoxylate (R00479, EC 4.1.3.1). Catalysed by isocitrate/methylisocitrate lyase: SAPIO_CDS10138, SAPIO_CDS2706.
5) Acetyl-CoA + Glyoxylate <=> (S)-Malate. (S)-Malate + CoA <=> Acetyl-CoA + H2O + Glyoxylate (R00472, EC 2.3.3.9). Catalysed by malate synthase: SAPIO_CDS10017.
6) (S)-Malate <=> Oxaloacetate. Reaction R00342 (SAPIO_CDS1592, SAPIO_CDS2996), as in step 10 of module M00009.

[Formaldehyde assimilation, xylulose monophosphate pathway (module M00344, complete in this genome)]
1) Formaldehyde => Glycerone. D-Xylulose 5-phosphate + Formaldehyde <=> D-Glyceraldehyde 3-phosphate + Glycerone (R01440, EC 2.2.1.3). Catalysed by dihydroxyacetone synthase: SAPIO_CDS4846, SAPIO_CDS9476.
2) Glycerone => Glycerone phosphate. Reaction R01011. No gene is listed for this step.
3) Glycerone phosphate <=> D-Fructose 1,6-bisphosphate. Reaction R01068 (SAPIO_CDS4847, SAPIO_CDS8665), as in step 4 of module M00001.
4) D-Fructose 1,6-bisphosphate => D-Fructose 6-phosphate. D-Fructose 1,6-bisphosphate + H2O <=> D-Fructose 6-phosphate + Orthophosphate (R00762, EC 3.1.3.11). Catalysed by fructose-1,6-bisphosphatase I: SAPIO_CDS5460.

[Pentose phosphate pathway (Pentose phosphate cycle) (module M00004, partly present)]
1) beta-D-Glucose 6-phosphate => D-Glucono-1,5-lactone 6-phosphate. beta-D-Glucose 6-phosphate + NADP+ <=> D-Glucono-1,5-lactone 6-phosphate + NADPH + H+ (R02736, EC 1.1.1.363, 1.1.1.49). Catalysed by glucose-6-phosphate 1-dehydrogenase: SAPIO_CDS3683. Alternatively: beta-D-Glucose 6-phosphate + NAD+ <=> D-Glucono-1,5-lactone 6-phosphate + NADH + H+ (R10907, EC 1.1.1.363). Catalysed by glucose-6-phosphate 1-dehydrogenase: SAPIO_CDS3683.
2) D-Glucono-1,5-lactone 6-phosphate => 6-Phospho-D-gluconate. Reaction R02035. No gene is listed for this step.
3) 6-Phospho-D-gluconate => D-Ribulose 5-phosphate. 6-Phospho-D-gluconate + NADP+ <=> D-Ribulose 5-phosphate + CO2 + NADPH + H+ (R01528, EC 1.1.1.44). Catalysed by 6-phosphogluconate dehydrogenase: SAPIO_CDS3366. Alternatively: 6-Phospho-D-gluconate + NAD+ <=> D-Ribulose 5-phosphate + CO2 + NADH + H+ (R10221, EC 1.1.1.343). Catalysed by 6-phosphogluconate dehydrogenase: SAPIO_CDS3366.
4) D-Ribulose 5-phosphate <=> D-Xylulose 5-phosphate. Reaction R01529 (SAPIO_CDS8992), as in step 4 of module M00007.
5) From the product of step 3: D-Ribulose 5-phosphate <=> D-Ribose 5-phosphate. Reaction R01056 (SAPIO_CDS9777), as in step 5 of module M00007.
6) D-Ribose 5-phosphate + D-Xylulose 5-phosphate <=> Sedoheptulose 7-phosphate + D-Glyceraldehyde 3-phosphate. Reaction R01641 (SAPIO_CDS10826), as in step 3 of module M00007.
7) Sedoheptulose 7-phosphate + D-Glyceraldehyde 3-phosphate <=> D-Erythrose 4-phosphate + D-Fructose 6-phosphate. Reaction R08575 (SAPIO_CDS7435), as in step 2 of module M00007.
8) D-Erythrose 4-phosphate + D-Xylulose 5-phosphate <=> D-Fructose 6-phosphate + D-Glyceraldehyde 3-phosphate. Reaction R01067 (SAPIO_CDS10826), as in step 1 of module M00007.
9) D-Fructose 6-phosphate <=> alpha-D-Glucose 6-phosphate. Reaction R13199 (SAPIO_CDS8485), as in step 2 of module M00001.
10) alpha-D-Glucose 6-phosphate <=> beta-D-Glucose 6-phosphate (R02739, EC 5.3.1.9). Catalysed by glucose-6-phosphate isomerase: SAPIO_CDS8485.

[Photorespiration (module M00532, partly present)]
1) D-Ribulose 1,5-bisphosphate => 2-Phosphoglycolate + 3-Phospho-D-glycerate. Reaction R03140. No gene is listed for this step.
2) 2-Phosphoglycolate => Glycolate. Reaction R01334. No gene is listed for this step.
3) Glycolate + Oxygen <=> Glyoxylate + Hydrogen peroxide (R00475, EC 1.1.3.15). Catalysed by (S)-2-hydroxy-acid oxidase: SAPIO_CDS2327.
4) Hydrogen peroxide => Oxygen. 2 Hydrogen peroxide <=> Oxygen + 2 H2O (R00009, EC 1.11.1.6). Catalysed by catalase: SAPIO_CDS2912, SAPIO_CDS4185.
5) From the product of step 3: Glyoxylate + L-Glutamate => 2-Oxoglutarate + Glycine. Glycine + 2-Oxoglutarate <=> Glyoxylate + L-Glutamate (R00372, EC 2.6.1.44). Catalysed by alanine-glyoxylate transaminase / serine-glyoxylate transaminase / serine-pyruvate transaminase: SAPIO_CDS6053.
Alternative to step 5: Glyoxylate => Glycine. L-Alanine + Glyoxylate <=> Pyruvate + Glycine (R00369, EC 2.6.1.44). Catalysed by alanine-glyoxylate transaminase / serine-glyoxylate transaminase / serine-pyruvate transaminase: SAPIO_CDS6053.
6) Glycine => L-Serine. 5,10-Methylenetetrahydrofolate + Glycine + H2O <=> Tetrahydrofolate + L-Serine (R00945, EC 2.1.2.1). Catalysed by glycine hydroxymethyltransferase: SAPIO_CDS5029, SAPIO_CDS6322, SAPIO_CDS8538.
7) L-Serine + Glyoxylate <=> Hydroxypyruvate + Glycine (R00588, EC 2.6.1.45). Catalysed by alanine-glyoxylate transaminase / serine-glyoxylate transaminase / serine-pyruvate transaminase: SAPIO_CDS6053.
8) Hydroxypyruvate => D-Glycerate. Reaction R01388 or R01392. No gene is listed for this step.
9) D-Glycerate => 3-Phospho-D-glycerate. Reaction R01514. No gene is listed for this step.
10) From the product of step 7: Glycine => Ammonia. Glycine + Tetrahydrofolate + NAD+ <=> 5,10-Methylenetetrahydrofolate + Ammonia + CO2 + NADH + H+ (R01221, EC 1.4.1.27). Catalysed by glycine cleavage system P protein (glycine dehydrogenase): SAPIO_CDS10121; dihydrolipoyl dehydrogenase: SAPIO_CDS4534; glycine cleavage system H protein: SAPIO_CDS4050.

[Malonate semialdehyde pathway, propanoyl-CoA => acetyl-CoA (module M00013, partly present)]
1) Propanoyl-CoA => Propenoyl-CoA. Reaction R04432 or R12356. No gene is listed for this step.
2) Propenoyl-CoA => 3-Hydroxypropionyl-CoA. 3-Hydroxypropionyl-CoA <=> Propenoyl-CoA + H2O (R03045, EC 4.2.1.17, 4.2.1.-). Catalysed by enoyl-CoA hydratase: SAPIO_CDS5755; multifunctional beta-oxidation protein: SAPIO_CDS7200.
3) 3-Hydroxypropionyl-CoA => 3-Hydroxypropanoate. 3-Hydroxypropanoate + CoA <=> 3-Hydroxypropionyl-CoA + H2O (R03158, EC 3.1.2.4). Catalysed by 3-hydroxyisobutyryl-CoA hydrolase: SAPIO_CDS4057.
4) 3-Hydroxypropanoate => 3-Oxopropanoate. 3-Hydroxypropanoate + NAD+ <=> 3-Oxopropanoate + NADH + H+ (R01608, EC 1.1.1.59). Catalysed by 3-hydroxyisobutyrate/3-hydroxypropionate dehydrogenase: SAPIO_CDS7560.
5) 3-Oxopropanoate => Acetyl-CoA. 3-Oxopropanoate + CoA + NAD+ <=> Acetyl-CoA + CO2 + NADH + H+ (R00705, EC 1.2.1.18, 1.2.1.27). Catalysed by malonate-semialdehyde dehydrogenase (acetylating) / methylmalonate-semialdehyde dehydrogenase: SAPIO_CDS2326, SAPIO_CDS3395. Alternatively: 3-Oxopropanoate + CoA + NADP+ <=> Acetyl-CoA + CO2 + NADPH + H+ (R00706, EC 1.2.1.18). Catalysed by malonate-semialdehyde dehydrogenase (acetylating) / methylmalonate-semialdehyde dehydrogenase: SAPIO_CDS2326, SAPIO_CDS3395.

[C4-dicarboxylic acid cycle, NAD - malic enzyme type (module M00171, partly present)]
1) Phosphoenolpyruvate => Oxaloacetate. Reaction R00345. No gene is listed for this step.
2) Oxaloacetate <=> L-Aspartate. L-Aspartate + 2-Oxoglutarate <=> Oxaloacetate + L-Glutamate (R00355, EC 2.6.1.1). Catalysed by aspartate aminotransferase, cytoplasmic: SAPIO_CDS9764; aspartate aminotransferase, mitochondrial: SAPIO_CDS7856.
3) L-Aspartate <=> Oxaloacetate. Reaction R00355 (SAPIO_CDS9764, SAPIO_CDS7856), as in step 2 of module M00171.
4) Oxaloacetate <=> (S)-Malate. Reaction R00342 (SAPIO_CDS1592, SAPIO_CDS2996), as in step 10 of module M00009.
5) (S)-Malate <=> Pyruvate. (S)-Malate + NAD+ <=> Pyruvate + CO2 + NADH + H+ (R00214, EC 1.1.1.38). Catalysed by malate dehydrogenase (oxaloacetate-decarboxylating): SAPIO_CDS4154.
6) Pyruvate <=> L-Alanine. L-Alanine + 2-Oxoglutarate <=> Pyruvate + L-Glutamate (R00258, EC 2.6.1.2). Catalysed by alanine transaminase: SAPIO_CDS9338.
7) L-Alanine <=> Pyruvate. Reaction R00258 (SAPIO_CDS9338), as in step 6 of module M00171.
8) Pyruvate => Phosphoenolpyruvate. Reaction R00206. No gene is listed for this step.

[Glycine cleavage system (module M00621, partly present)]
1) Glycine + Lipoylprotein <=> [Protein]-S8-aminomethyldihydrolipoyllysine + CO2 (R03425, EC 1.4.4.2). Catalysed by glycine cleavage system P protein (glycine dehydrogenase): SAPIO_CDS10121.
2) [Protein]-S8-aminomethyldihydrolipoyllysine + Tetrahydrofolate => Dihydrolipoylprotein + 5,10-Methylenetetrahydrofolate + Ammonia. Reaction R04125. No gene is listed for this step.
3) Dihydrolipoylprotein => Lipoylprotein. Dihydrolipoylprotein + NAD+ <=> Lipoylprotein + NADH + H+ (R03815, EC 1.8.1.4). Catalysed by dihydrolipoyl dehydrogenase: SAPIO_CDS4534.
4) From the substrate of step 2: Glycine + Tetrahydrofolate => Ammonia + 5,10-Methylenetetrahydrofolate. Reaction R01221 (SAPIO_CDS10121, SAPIO_CDS4534, SAPIO_CDS4050), as in step 10 of module M00532.

[Serine biosynthesis, glycerate-3P => serine (module M00020, partly present)]
1) 3-Phospho-D-glycerate => 3-Phosphonooxypyruvate. 3-Phospho-D-glycerate + NAD+ <=> 3-Phosphonooxypyruvate + NADH + H+ (R01513, EC 1.1.1.95). Catalysed by D-3-phosphoglycerate dehydrogenase / 2-oxoglutarate reductase: SAPIO_CDS10385, SAPIO_CDS8126.
2) 3-Phosphonooxypyruvate => O-Phospho-L-serine. O-Phospho-L-serine + 2-Oxoglutarate <=> 3-Phosphonooxypyruvate + L-Glutamate (R04173, EC 2.6.1.52). Catalysed by phosphoserine aminotransferase: SAPIO_CDS4483.
3) O-Phospho-L-serine => L-Serine. Reaction R00582. No gene is listed for this step.

[Further reactions]
Crotonoyl-CoA <=> (S)-3-Hydroxybutanoyl-CoA. (S)-3-Hydroxybutanoyl-CoA <=> Crotonoyl-CoA + H2O (R03026, EC 4.2.1.17). Catalysed by enoyl-CoA hydratase: SAPIO_CDS5755.
Acetoacetyl-CoA <=> Acetyl-CoA. 2 Acetyl-CoA <=> CoA + Acetoacetyl-CoA (R00238, EC 2.3.1.9). Catalysed by acetyl-CoA C-acetyltransferase: SAPIO_CDS5529, SAPIO_CDS7305.
D-Erythrose 4-phosphate + Glycerone phosphate => Sedoheptulose 1,7-bisphosphate. Sedoheptulose 1,7-bisphosphate <=> Glycerone phosphate + D-Erythrose 4-phosphate (R01829, EC 4.1.2.13). Catalysed by fructose-bisphosphate aldolase, class II: SAPIO_CDS4847, SAPIO_CDS8665.
Pyruvate => Oxaloacetate. ATP + Pyruvate + HCO3- <=> ADP + Orthophosphate + Oxaloacetate (R00344, EC 6.4.1.1). Catalysed by pyruvate carboxylase: SAPIO_CDS2380, SAPIO_CDS3574.
Acetate => Acetyl-CoA. ATP + Acetate + CoA <=> AMP + Diphosphate + Acetyl-CoA (R00235, EC 6.2.1.1). Catalysed by acetyl-CoA synthetase: SAPIO_CDS1102.
Oxaloacetate => Phosphoenolpyruvate. ATP + Oxaloacetate <=> ADP + Phosphoenolpyruvate + CO2 (R00341, EC 4.1.1.49). Catalysed by phosphoenolpyruvate carboxykinase (ATP): SAPIO_CDS10904.
(S)-Malate <=> Pyruvate + CO2. (S)-Malate + NADP+ <=> Pyruvate + CO2 + NADPH + H+ (R00216, EC 1.1.1.40). Catalysed by malate dehydrogenase (oxaloacetate-decarboxylating)(NADP+): SAPIO_CDS8920.
O-Acetyl-L-serine + Hydrogen sulfide => L-Cysteine. O-Acetyl-L-serine + Hydrogen sulfide <=> L-Cysteine + Acetate (R00897, EC 2.5.1.47). Catalysed by cysteine synthase: SAPIO_CDS5753; O-acetylhomoserine/O-acetylserine sulfhydrylase: SAPIO_CDS6687.
D-Ribose 5-phosphate <=> 5-Phospho-alpha-D-ribose 1-diphosphate. ATP + D-Ribose 5-phosphate <=> AMP + 5-Phospho-alpha-D-ribose 1-diphosphate (R01049, EC 2.7.6.1). Catalysed by ribose-phosphate pyrophosphokinase: SAPIO_CDS4000, SAPIO_CDS9100, SAPIO_CDS9797.
2-Methylcitrate => (Z)-But-2-ene-1,2,3-tricarboxylate. 2-Methylcitrate <=> (Z)-But-2-ene-1,2,3-tricarboxylate + H2O (R04424, EC 4.2.1.79). Catalysed by 2-methylcitrate dehydratase: SAPIO_CDS9973.
Pyruvate => Acetyl-CoA. Pyruvate + CoA + NAD+ <=> Acetyl-CoA + CO2 + NADH + H+ (R00209, EC 1.2.1.104). Catalysed by pyruvate dehydrogenase E1 component subunit alpha: SAPIO_CDS5901; dihydrolipoyl dehydrogenase: SAPIO_CDS4534; pyruvate dehydrogenase E2 component (dihydrolipoyllysine-residue acetyltransferase): SAPIO_CDS1509.
(S)-3-Hydroxybutanoyl-CoA <=> Acetoacetyl-CoA. (S)-3-Hydroxybutanoyl-CoA + NADP+ <=> Acetoacetyl-CoA + NADPH + H+ (R01976, EC 1.1.1.157). Catalysed by 3-hydroxybutyryl-CoA dehydrogenase: SAPIO_CDS9709.
2-Oxoglutarate => Succinyl-CoA. 2-Oxoglutarate + CoA + NAD+ <=> Succinyl-CoA + CO2 + NADH + H+ (R08549, EC 1.2.1.105). Catalysed by 2-oxoglutarate dehydrogenase E1 component: SAPIO_CDS2832; dihydrolipoyl dehydrogenase: SAPIO_CDS4534; 2-oxoglutarate dehydrogenase E2 component (dihydrolipoamide succinyltransferase): SAPIO_CDS4550.
alpha-D-Glucose 6-phosphate <=> beta-D-Fructose 6-phosphate (R02740, EC 5.3.1.9). Catalysed by glucose-6-phosphate isomerase: SAPIO_CDS8485.
L-Serine => Ammonia + Pyruvate. L-Serine <=> Pyruvate + Ammonia (R00220, EC 4.3.1.17, 4.3.1.19). Catalysed by threonine dehydratase: SAPIO_CDS10600, SAPIO_CDS7642; L-serine/L-threonine ammonia-lyase: SAPIO_CDS9540.
Formate => CO2. Formate + NAD+ <=> H+ + CO2 + NADH (R00519, EC 1.17.1.9). Catalysed by formate dehydrogenase: SAPIO_CDS0320.
D-Gluconic acid => 6-Phospho-D-gluconate. ATP + D-Gluconic acid <=> ADP + 6-Phospho-D-gluconate (R01737, EC 2.7.1.12). Catalysed by gluconokinase: SAPIO_CDS3504.
Formaldehyde => Formate. S-Formylglutathione + H2O <=> Formate + Glutathione (R00527, EC 3.1.2.12). Catalysed by S-formylglutathione hydrolase: SAPIO_CDS5813.
Formaldehyde => Formate. S-(Hydroxymethyl)glutathione + NAD+ <=> S-Formylglutathione + NADH + H+ (R06983, EC 1.1.1.284). Catalysed by S-(hydroxymethyl)glutathione dehydrogenase / alcohol dehydrogenase: SAPIO_CDS8626.
Methanol => Formaldehyde. Methanol + Oxygen <=> Formaldehyde + Hydrogen peroxide (R00608, EC 1.1.3.13). Catalysed by alcohol oxidase: SAPIO_CDS2494, SAPIO_CDS4124, SAPIO_CDS9833.
D-Glucono-1,5-lactone => D-Gluconic acid. D-Glucono-1,5-lactone + H2O <=> D-Gluconic acid (R01519, EC 3.1.1.17). Catalysed by gluconolactonase: SAPIO_CDS4844.

[Modules complete in this genome]
Formaldehyde assimilation, xylulose monophosphate pathway (M00344)
Citrate cycle, first carbon oxidation, oxaloacetate => 2-oxoglutarate (M00010)
Citrate cycle, second carbon oxidation, 2-oxoglutarate => oxaloacetate (M00011)
Glyoxylate cycle (M00012)
Glycolysis, core module involving three-carbon compounds (M00002)
PRPP biosynthesis, ribose-5P => PRPP (M00005)
Glycolysis (Embden-Meyerhof pathway), glucose => pyruvate (M00001)
Pentose phosphate pathway, non-oxidative phase, fructose-6P => ribose-5P (M00007)
Citrate cycle (TCA cycle, Krebs cycle) (M00009)
